# Cardiolipin Biosynthesis CL(8:0/11:0/i-14:0/i-17:0) (SMP0667791)

Organism: Rattus norvegicus
Category: Metabolite Pathway / Metabolic
Propagated by homology from SMP0226859

## Description
Cardiolipin (CL) is an important component of the inner mitochondrial membrane where it constitutes about 20% of the total lipid composition. It is essential for the optimal function of numerous enzymes that are involved in mitochondrial energy metabolism (Wikipedia). Cardiolipin biosynthesis occurs mainly in the mitochondria, but there also exists an alternative synthesis route for CDP-diacylglycerol that takes place in the endoplasmic reticulum. This second route may supplement this pathway. All membrane-localized enzymes are coloured dark green in the image. First, dihydroxyacetone phosphate (or glycerone phosphate) from glycolysis is used by the cytosolic enzyme glycerol-3-phosphate dehydrogenase [NAD(+)] to synthesize sn-glycerol 3-phosphate. Second, the mitochondrial outer membrane enzyme glycerol-3-phosphate acyltransferase esterifies an acyl-group to the sn-1 position of sn-glycerol 3-phosphate to form 1-acyl-sn-glycerol 3-phosphate (lysophosphatidic acid or LPA). Third, the enzyme 1-acyl-sn-glycerol-3-phosphate acyltransferase converts LPA into phosphatidic acid (PA or 1,2-diacyl-sn-glycerol 3-phosphate) by esterifying an acyl-group to the sn-2 position of the glycerol backbone. PA is then transferred to the inner mitochondrial membrane to continue cardiolipin synthesis. Fourth, magnesium-dependent phosphatidate cytidylyltransferase catalyzes the conversion of PA into CDP-diacylglycerol. Fifth, CDP-diacylglycerol--glycerol-3-phosphate 3-phosphatidyltransferase synthesizes phosphatidylglycerophosphate (PGP). Sixth, phosphatidylglycerophosphatase and protein-tyrosine phosphatase dephosphorylates PGP to form phosphatidylglycerol (PG). Last, cardiolipin synthase catalyzes the synthesis of cardiolipin by transferring a phosphatidyl group from a second CDP-diacylglycerol to PG. It requires a divalent metal cation cofactor.

## References
PMID 15057822, PMID 22673903, PMID 15489334, PMID 15632090